1196184.3 (emmamglass/PATHGENN): Valine, leucine and isoleucine biosynthesis
Organism: Listeria monocytogenes serotype 1/2a str. 08-6997
17 reactions and 11 genes.
The model file names no subsystems; reactions are grouped by the subsystem or pathway that their identifiers have in BiGG, VMH, KEGG or MetaCyc, so a group may be only a fragment of its pathway.
Gene identifiers with a prefix, such as lmn:LM5578_2191, appear to be sequence matches in KEGG and can belong to other species.

1. (R)-2-Methylmalate Hydro-Lyase, EC 4.2.1.35
   D-Citramalate <=> H2O + Citraconate  (cytosol)
   Genes: lmn:LM5578_2191 or lmo:lmo1990

2. 2-methylmaleate hydratase
   Citraconate + H2O <=> D-erythro-3-Methylmalate  (cytosol)
   Genes: lmn:LM5578_2191 or lmo:lmo1990

3. (2R,3S)-3-methylmalate:NAD+ oxidoreductase, EC 1.1.1.85
   NAD + D-erythro-3-Methylmalate => NADH + CO2 + 2-Oxobutyrate  (cytosol)
   Genes: lmo:lmo1988

4. Acetolactate Synthase, EC 2.2.1.6
   Pyruvate + H+ + 2-Oxobutyrate <=> CO2 + 2-Aceto-2-hydroxybutanoate  (cytosol)
   Genes: lmn:LM5578_2185 or lmn:LM5578_2208 or lmo:lmo1985

5. (S)-2-Aceto-2-hydroxybutanoate:NADP+ oxidoreductase (isomerizing), EC 1.1.1.86, 5.4.99.3
   2-Aceto-2-hydroxybutanoate <=> (R)-3-Hydroxy-3-methyl-2-oxopentanoate  (cytosol)
   Genes: lmn:LM5578_2188

6. (R)-2,3-Dihydroxy-3-methylpentanoate:NADP+ oxidoreductase, EC 1.1.1.86
   NADP + 2,3-Dihydroxy-3-methylvalerate <=> NADPH + H+ + (R)-3-Hydroxy-3-methyl-2-oxopentanoate  (cytosol)
   Genes: lmn:LM5578_2188

7. Isopropylmalate Isomerase, EC 4.2.1.33
   3-Isopropylmalate <=> H2O + 2-Isopropylmaleate  (cytosol)
   Genes: lmn:LM5578_2191 or lmo:lmo1990

8. Isopropylmalate Isomerase, EC 4.2.1.33
   2-Isopropylmalate <=> 2-Isopropylmaleate + H2O  (cytosol)
   Genes: lmn:LM5578_2191 or lmo:lmo1990

9. (2R,3S)-3-isopropylmalate:NAD+ oxidoreductase, EC 1.1.1.85
   NAD + 3-Isopropylmalate <=> 2-isopropyl-3-oxosuccinate + NADH + H+  (cytosol)
   Genes: lmo:lmo1988

10. Dihydroxy-Acid Dehydratase, EC 4.2.1.9
   2,3-Dihydroxy-3-methylvalerate => H2O + 3MOP  (cytosol)
   Genes: lmn:LM5578_2184

11. (S)-2-acetolactate pyruvate-lyase (carboxylating), EC 2.2.1.6, 4.1.3.18
   2 Pyruvate + H+ => CO2 + (2S)-2-hydroxy-2-methyl-3-oxobutanoate  (cytosol)
   Genes: lmn:LM5578_2185 or lmn:LM5578_2208 or lmo:lmo1985

12. (R)-2,3-Dihydroxy-3-methylbutanoate:NADP+ oxidoreductase (isomerizing), EC 1.1.1.86
   NADPH + H+ + (2S)-2-hydroxy-2-methyl-3-oxobutanoate <=> NADP + (2R)-2,3-dihydroxy-3-methylbutanoate  (cytosol)
   Genes: lmn:LM5578_2188

13. (R)-2,3-Dihydroxy-3-methylbutanoate hydro-lyase, EC 4.2.1.9
   (2R)-2,3-dihydroxy-3-methylbutanoate => H2O + 3-Methyl-2-oxobutanoate  (cytosol)
   Genes: lmn:LM5578_2184

14. 2-Isopropylmalate Synthase, EC 2.3.3.13, 4.1.3.12
   H2O + Acetyl-CoA + 3-Methyl-2-oxobutanoate => CoA + H+ + 2-Isopropylmalate  (cytosol)
   Genes: cdy:F3K33_10860 or lmo:lmo1987

15. Valine--Pyruvate Aminotransferase, EC 2.6.1.66
   Pyruvate + L-Valine <=> L-Alanine + 3-Methyl-2-oxobutanoate  (cytosol)
   Genes: lrn:CMV25_06685

16. (S)-2-Acetolactate methylmutase, EC 1.1.1.86, 5.4.99.3
   (2S)-2-hydroxy-2-methyl-3-oxobutanoate <=> 2-Oxo-3-hydroxyisovalerate  (cytosol)
   Genes: lmn:LM5578_2188

17. (R)-2,3-Dihydroxy-3-methylbutanoate:NADP+ oxidoreductase, EC 1.1.1.86
   NADP + 2,3-Dihydroxy-isovalerate <=> NADPH + H+ + 2-Oxo-3-hydroxyisovalerate  (cytosol)
   Genes: lmn:LM5578_2188

Genes: lmn:LM5578_2191, lmo:lmo1990, lmo:lmo1988, lmn:LM5578_2184, lmn:LM5578_2185, lmn:LM5578_2208, lmo:lmo1985, lmn:LM5578_2188, cdy:F3K33_10860, lmo:lmo1987, lrn:CMV25_06685